A KEGG organism pathway
Organism: Phocaeicola dorei HS1_L_3_B_079 (Prokaryotes > Bacteria > Bacteroidota > Phocaeicola)
The steps and any description are KEGG's general ones. This genome's genes are matched to them by orthology.

Reactions
* L-Tyrosine <=> 3-(4-Hydroxyphenyl)pyruvate. L-Tyrosine + 2-Oxoglutarate <=> 3-(4-Hydroxyphenyl)pyruvate + L-Glutamate (R00734, EC 2.6.1.1, 2.6.1.9). Catalysed by aspartate aminotransferase: GV66_00830, GV66_20595; histidinol-phosphate aminotransferase: GV66_12320.

The pathway described above: Novobiocin biosynthesis - Phocaeicola dorei HS1_L_3_B_079
KEGG pathway bdh00401
Class: Metabolism > Biosynthesis of other secondary metabolites
